One subsystem of AGORA2 Escherichia coli O157 H7 str EC4115, a genome-scale metabolic model of Escherichia coli O157 H7 str EC4115, version 2.01: 27 reactions and 17 genes.

- 2-Octaprenyl-3-methyl-6-methoxy-1,4-benzoquinone + Nicotinamide adenine dinucleotide phosphate - reduced + O2 → Water + Nicotinamide adenine dinucleotide phosphate + 2-Octaprenyl-3-methyl-5-hydroxy-6-methoxy-1,4-benzoquinone in the cytosol. oxidoreductase (EC 1.14.13.-), encoded by 444450.8.861_16.peg.
- S-Adenosyl-L-methionine + 2-Octaprenyl-3-methyl-5-hydroxy-6-methoxy-1,4-benzoquinone ⇌ S-Adenosyl-L-homocysteine + Ubiquinone-8 in the cytosol. 3-demethylubiquinone-9 3-o-methyltransferase (EC 2.1.1.64), encoded by 444450.8.3354_11.peg or 444450.8.3354_11.peg.
- S-Adenosyl-L-homocysteine + Menaquinol 7 + Nicotinamide adenine dinucleotide phosphate → 2-Demethylmenaquinone 7 + S-Adenosyl-L-methionine + Nicotinamide adenine dinucleotide phosphate - reduced in the cytosol. S-adenosylmethione,2-demthylmenaquinone methyltransferase (menaquinone 7), no gene assigned.
- 2-Demethylmenaquinone 7 + Carbon dioxide + Nicotinamide adenine dinucleotide - reduced + Diphosphate → 1,4-Dihydroxy-2-naphthoate + all-trans-Heptaprenyl diphosphate + Nicotinamide adenine dinucleotide in the cytosol. 1,4-dihydroxy-2-naphthoate polyprenyltransferase (EC 2.5.1.74), no gene assigned.
- 1,4-Dihydroxy-2-naphthoate + all-trans-Octaprenyl diphosphate → 2-Demethylmenaquinone 8 + Carbon dioxide + proton + Diphosphate in the cytosol. 1,4-dihydroxy-2-naphthoate octaprenyltransferase, encoded by 444450.8.5254.peg.
- 2-Demethylmenaquinone 8 + S-Adenosyl-L-methionine ⇌ S-Adenosyl-L-homocysteine + proton + Menaquinone 8 in the cytosol. S-adenosylmethione:2-demthylmenaquinone methyltransferase (menaquinone 8), encoded by 444450.8.5147.peg.
- 1,4-Dihydroxy-2-naphthoate + proton + all-trans-Octaprenyl diphosphate → 2-Demethylmenaquinol 8 + Carbon dioxide + Diphosphate in the cytosol. 1,4-dihydroxy-2-naphthoate octaprenyltransferase (EC 2.5.1.74), no gene assigned.
- 2-Demethylmenaquinol 8 + S-Adenosyl-L-methionine → S-Adenosyl-L-homocysteine + proton + Menaquinol 8 in the cytosol. S-adenosylmethione:2-demthylmenaquinole methyltransferase (menaquinone 8) (EC 2.1.1.163), no gene assigned.
- 2-Octaprenyl-3-methyl-5-hydroxy-6-methoxy-1,4-benzoquinol + S-Adenosyl-L-methionine → S-Adenosyl-L-homocysteine + proton + Ubiquinol-8 in the cytosol. 3-Dimethylubiquinonol 3-methyltransferase (EC 2.1.1.64), no gene assigned.
- 2-Octaprenyl-6-hydroxyphenol + S-Adenosyl-L-methionine → 2-Octaprenyl-6-methoxyphenol + S-Adenosyl-L-homocysteine + proton in the cytosol. 2-octaprenyl-6-hydroxyphenol methylase (EC 2.1.1.222, 2.1.1.64), encoded by 444450.8.3354_11.peg or 444450.8.3354_11.peg.
- 2-Octaprenyl-6-methoxyphenol + O2 → 2-Octaprenyl-6-methoxy-1,4-benzoquinone + Water in the cytosol. 2-octaprenyl-6-methoxyphenol hydroxylase (EC 1.14.13.-), encoded by 444450.8.4121.peg.
- 2-Octaprenyl-6-methoxyphenol + 2 ATP + 3 Water + Nicotinamide adenine dinucleotide → 2-Octaprenyl-6-methoxy-1,4-benzoquinol + 2 ADP + 3 proton + Nicotinamide adenine dinucleotide - reduced + 2 hydrogenphosphate in the cytosol. 2-octaprenyl-6-methoxyphenol hydroxylase (anaerobic) (EC 1.14.13.-), no gene assigned.
- 2-Octaprenyl-6-methoxy-1,4-benzoquinol + S-Adenosyl-L-methionine → 2-Octaprenyl-3-methyl-6-methoxy- 1,4-benzoquinol + S-Adenosyl-L-homocysteine + proton in the cytosol. 2-Octaprenyl-6-methoxy-benzoquinol methylase (EC 2.1.1.201), no gene assigned.
- 2-Octaprenyl-3-methyl-6-methoxy- 1,4-benzoquinol + 2 ATP + 3 Water + Nicotinamide adenine dinucleotide → 2-Octaprenyl-3-methyl-5-hydroxy-6-methoxy-1,4-benzoquinol + 2 ADP + 3 proton + Nicotinamide adenine dinucleotide - reduced + 2 hydrogenphosphate in the cytosol. 2-Octaprenyl-3-methyl-6-methoxy-1,4-benzoquinol hydroxylase (anaerobic) (EC 1.14.13.-), no gene assigned.
- chorismate → 4-hydroxybenzoate + Pyruvate in the cytosol. Chorismate pyruvate lyase (EC 4.1.3.40), encoded by 444450.8.5369_1.peg.
- 4-hydroxybenzoate + all-trans-Octaprenyl diphosphate → 3-Octaprenyl-4-hydroxybenzoate + Diphosphate in the cytosol. Hydroxybenzoate octaprenyltransferase (EC 2.5.1.39), encoded by 444450.8.5370_4.peg.
- 3-Octaprenyl-4-hydroxybenzoate + proton → 2-Octaprenylphenol + Carbon dioxide in the cytosol. Octaprenyl-hydroxybenzoate decarboxylase (EC 4.1.1.-), encoded by 444450.8.5155_6.peg.
- 2-Octaprenylphenol + 2 ATP + 3 Water + Nicotinamide adenine dinucleotide → 2-Octaprenyl-6-hydroxyphenol + 2 ADP + 3 proton + Nicotinamide adenine dinucleotide - reduced + 2 hydrogenphosphate in the cytosol. 2-Octaprenylphenol hydroxylase (anaerobic), no gene assigned.
- 2-Oxoglutarate + proton + Isochorismate ⇌ 2-Succinyl-6-hydroxy-2,4-cyclohexadiene-1-carboxylate + Carbon dioxide + Pyruvate in the cytosol. 2 succinyl 6 hydroxy 2 4 cyclohexadiene 1 carboxylate synthase (EC 4.2.99.20, 2.2.1.9), no gene assigned.
- 2-Succinyl-6-hydroxy-2,4-cyclohexadiene-1-carboxylate → Water + o-Succinylbenzoate in the cytosol. O-succinylbenzoate-CoA synthase (EC 4.2.1.-), encoded by 444450.8.3391.peg.
- ATP + Coenzyme A + o-Succinylbenzoate → AMP + Diphosphate + O-Succinylbenzoyl-CoA in the cytosol. o-succinylbenzoate-CoA ligase (EC 6.2.1.26), encoded by 444450.8.3390.peg.
- proton + O-Succinylbenzoyl-CoA → 1,4-Dihydroxy-2-naphthoyl-CoA + Water in the cytosol. 1,4-dihydroxy-2-naphthoyl-CoA synthase, encoded by ECH74115_RS17130.
- 1,4-Dihydroxy-2-naphthoyl-CoA + Water → Coenzyme A + 1,4-Dihydroxy-2-naphthoate + proton in the cytosol. 1,4-dihydroxy-2-naphthoyl-CoA hydrolase, encoded by 444450.8.2441.peg.
- O-Succinylbenzoyl-CoA → Coenzyme A + 1,4-Dihydroxy-2-naphthoate in the cytosol. naphthoate synthase (EC 4.1.3.36), encoded by 444450.8.3392.peg.
- chorismate ⇌ Isochorismate in the cytosol. isochorismate synthase (EC 5.4.99.6), encoded by 444450.8.789.peg or 444450.8.3395.peg.
- 2-Oxoglutarate + proton + Isochorismate → 2-Succinyl-5-enolpyruvyl-6-hydroxy-3-cyclohexene-1-carboxylate + Carbon dioxide in the cytosol. 2-succinyl-5-enolpyruvyl-6-hydroxy-3-cyclohexene-1-carboxylic-acid synthase (EC 2.2.1.9), encoded by 444450.8.3394.peg.
- 2-Succinyl-5-enolpyruvyl-6-hydroxy-3-cyclohexene-1-carboxylate → 2-Succinyl-6-hydroxy-2,4-cyclohexadiene-1-carboxylate + Pyruvate in the cytosol. 2-succinyl-6-hydroxy-2,4-cyclohexadiene-1-carboxylate synthase (EC 4.2.99.20), encoded by 444450.8.3393.peg.

Subsystem: Ubiquinone and other terpenoid-quinone biosynthesis